Alanine, aspartate and glutamate metabolism in an organism or community that the file does not name
Subsystem of 2015_03_05_model (marichards/methanococcus), a genome-scale metabolic model of an organism or community that the file does not name. It holds 10 reactions and 14 genes.
The model file names no subsystems; reactions are grouped by the subsystem or pathway that their identifiers have in BiGG, VMH, KEGG or MetaCyc, so a group may be only a fragment of its pathway.

1. L-Citrulline:L-aspartate ligase (AMP-forming) (rxn01434_c0), EC 6.3.4.5
   ATP + L-Aspartate + Citrulline <-> L-Argininosuccinate + PPi + AMP  (cytosol)
   Genes: mmp0073

2. N-(L-Argininosuccinate) arginie-lyase (rxn00802_c0), EC 4.3.2.1
   L-Argininosuccinate <-> Fumarate + L-Arginine  (cytosol)
   Genes: mmp0013

3. L-Alanine:NAD+ oxidoreductase (deaminating) (rxn00278_c0), EC 1.4.1.1
   H2O + L-Alanine + NAD <-> H + NADH + NH3 + Pyruvate  (cytosol)
   Genes: mmp1513

4. L-Alanine:glyoxylate aminotransferase (rxn00272_c0), EC 2.6.1.44
   L-Alanine + Glyoxalate <-> Glycine + Pyruvate  (cytosol)

5. L-Aspartate:ammonia ligase (AMP-forming) (rxn00340_c0), EC 6.3.1.1
   ATP + L-Aspartate + NH3 -> PPi + AMP + L-Asparagine  (cytosol)
   Genes: mmp0918

6. L-Glutamate:ammonia ligase (ADP-forming) (rxn00187_c0), EC 6.3.1.2
   ATP + NH3 + L-Glutamate -> H + Phosphate + ADP + L-Glutamine  (cytosol)
   Genes: mmp1206

7. L-Glutamine:D-fructose-6-phosphate aminotransferase (hexose (rxn00555_c0), EC 2.6.1.16
   D-fructose-6-phosphate + L-Glutamine <-> L-Glutamate + D-Glucosamine_phosphate  (cytosol)
   Genes: mmp1680

8. L-Aspartate:2-oxoglutarate aminotransferase (rxn00260_c0), EC 2.6.1.1
   L-Aspartate + 2-Oxoglutarate <-> Oxaloacetate + L-Glutamate  (cytosol)
   Genes: mmp1396 or mmp1216 or mmp1072 or mmp0391 or mmp1527

9. L-Glutamate:NADP+ oxidoreductase (transaminating) (rxn00085_c0), EC 1.4.1.13
   NADP + 2 L-Glutamate <-> H + NADPH + L-Glutamine + 2-Oxoglutarate  (cytosol)
   Genes: mmp0082 and mmp0081 and mmp0080

10. L-aspartate:L-glutamine amido-ligase (AMP-forming) (rxn00416_c0), EC 6.3.5.4
   H2O + ATP + L-Aspartate + L-Glutamine -> PPi + L-Glutamate + AMP + L-Asparagine  (cytosol)
   Genes: mmp0918